Pinene, camphor and geraniol degradation - Staphylococcus aureus subsp. aureus ST398 (MRSA)
KEGG pathway sug00907
Organism: Staphylococcus aureus subsp. aureus ST398 (MRSA) (Prokaryotes > Bacteria > Bacilli > Staphylococcus)
The steps and any description are KEGG's general ones. This genome's genes are matched to them by orthology.
Class: Metabolism > Metabolism of terpenoids and polyketides

## Reactions
- 7-Methyl-3-oxo-6-octenoyl-CoA => 5-Methylhex-4-enoyl-CoA. 7-Methyl-3-oxo-6-octenoyl-CoA + CoA <=> 5-Methylhex-4-enoyl-CoA + Acetyl-CoA (R08091, EC 2.3.1.16). Catalysed by acetyl-CoA acyltransferase: SAPIG0241.
- 5-Methyl-3-oxo-4-hexenoyl-CoA => 3-Methylcrotonyl-CoA. 5-Methyl-3-oxo-4-hexenoyl-CoA + CoA <=> 3-Methylcrotonyl-CoA + Acetyl-CoA (R08095, EC 2.3.1.16). Catalysed by acetyl-CoA acyltransferase: SAPIG0241.
